One subsystem of Gut microbiome atlas model msp_0211, a genome-scale metabolic model of Mediterranea massiliensis (metagenomic species pangenome msp_0211): 17 reactions.
The model file names no subsystems; reactions are grouped by the subsystem or pathway that their identifiers have in BiGG, VMH, KEGG or MetaCyc, so a group may be only a fragment of its pathway.

1. NAD+ phosphohydrolase, EC 3.6.1.22, 3.6.1.9
   H2O + NAD -> AMP + Nicotinamide ribonucleotide  (cytosol)

2. ATP:nicotinamide-nucleotide adenylyltransferase, EC 2.7.7.1, 2.7.7.18
   ATP + Nicotinamide ribonucleotide <-> NAD + PPi  (cytosol)

3. Nicotinamide-D-ribonucleotide amidohydrolase, EC 3.5.1.42
   H2O + Nicotinamide ribonucleotide -> NH3 + Nicotinate ribonucleotide  (cytosol)

4. Nicotinate D-ribonucleotide:pyrophosphate phosphoribosyltransferase, EC 2.4.2.11
   PPi + Nicotinate ribonucleotide <-> H+ + PRPP + Niacin  (cytosol)

5. Nicotinate-nucleotide:pyrophosphate phosphoribosyltransferase, EC 2.4.2.19
   CO2 + PPi + Nicotinate ribonucleotide <-> 2 H+ + PRPP + Quinolinate  (cytosol)

6. Nicotinate D-ribonucleoside:orthophosphate ribosyltransferase, EC 2.4.2.1
   Phosphate + Nicotinate D-ribonucleoside <-> Niacin + Ribose 1-phosphate  (cytosol)

7. N-Ribosylnicotinamide:orthophosphate ribosyltransferase, EC 2.4.2.1
   Phosphate + N-Ribosylnicotinamide <-> Nicotinamide + Ribose 1-phosphate  (cytosol)

8. ATP:nicotinamide-nucleotide adenylyltransferase, EC 2.7.7.1, 2.7.7.18
   ATP + Nicotinate ribonucleotide <-> PPi + Deamido-NAD  (cytosol)

9. Deamido-NAD+:L-glutamine amido-ligase (AMP-forming), EC 6.3.5.1
   H2O + ATP + L-Glutamine + Deamido-NAD -> NAD + PPi + AMP + L-Glutamate  (cytosol)

10. Deamino-NAD+ nucleotidohydrolase, EC 3.6.1.9, 3.6.1.22
   H2O + Deamido-NAD -> AMP + Nicotinate ribonucleotide  (cytosol)

11. Nicotinate D-ribonucleotide phosphohydrolase, EC 3.1.3.5
   H2O + Nicotinate ribonucleotide -> Phosphate + H+ + Nicotinate D-ribonucleoside  (cytosol)

12. Nicotinamide ribonucleotide phosphohydrolase, EC 3.1.3.5
   H2O + Nicotinamide ribonucleotide -> Phosphate + H+ + N-Ribosylnicotinamide  (cytosol)

13. N-Ribosylnicotinamide ribohydrolase, EC 3.2.2.1
   H2O + N-Ribosylnicotinamide -> H+ + D-Ribose + Nicotinamide  (cytosol)

14. ATP:NAD+ 2'-phosphotransferase, EC 2.7.1.23
   ATP + NAD -> NADP + ADP  (cytosol)

15. L-aspartate oxidase, EC 1.4.3.16
   O2 + L-Aspartate -> H2O2 + H+ + Iminoaspartate  (cytosol)

16. quinolinate synthase, EC 2.5.1.72
   Glycerone-phosphate + Iminoaspartate -> 2 H2O + Phosphate + H+ + Quinolinate  (cytosol)

17. nicotinate:NADP+ 6-oxidoreductase (hydroxylating), EC 1.17.1.5
   NADPH + H+ + 6-Hydroxynicotinate -> H2O + NADP + Niacin  (cytosol)

Subsystem: Nicotinate and nicotinamide metabolism